One subsystem of AGORA2 Cutibacterium acnes HL082PA1, a genome-scale metabolic model of Cutibacterium acnes HL082PA1, version 2.01: 18 reactions and 5 genes.

1. Hydrolysis of L-alanyl-L-aspartate, EC 3.4.11.23
   L-alanyl-L-aspartate + H2O <=> L-alanine + L-aspartate  (cytosol)
   Genes: (HMPREF9618_RS00530 or HMPREF9618_RS04990) or HMPREF9618_RS00680 or (HMPREF9618_RS10635 or HMPREF9618_RS10640) or (HMPREF9618_RS10635 or HMPREF9618_RS10640)

2. Hydrolysis of L-alanyl-L-glutamine, EC 3.4.11.23
   L-alanyl-L-glutamine + H2O <=> L-alanine + L-glutamine  (cytosol)
   Genes: (HMPREF9618_RS04990 or HMPREF9618_RS00530) or HMPREF9618_RS00680 or (HMPREF9618_RS10635 or HMPREF9618_RS10640) or (HMPREF9618_RS10640 or HMPREF9618_RS10635)

3. Hydrolysis of L-alanyl-L-glutamate, EC 3.4.11.23
   L-alanyl-L-glutamate + H2O <=> L-alanine + L-glutamate  (cytosol)
   Genes: (HMPREF9618_RS04990 or HMPREF9618_RS00530) or HMPREF9618_RS00680 or (HMPREF9618_RS10635 or HMPREF9618_RS10640) or (HMPREF9618_RS10635 or HMPREF9618_RS10640)

4. Hydrolysis of L-alanylglycine, EC 3.4.11.23
   L-alanylglycine + H2O <=> L-alanine + Glycine  (cytosol)
   Genes: (HMPREF9618_RS00530 or HMPREF9618_RS04990) or HMPREF9618_RS00680 or (HMPREF9618_RS10640 or HMPREF9618_RS10635) or (HMPREF9618_RS10640 or HMPREF9618_RS10635)

5. Hydrolysis of L-alanyl-L-histidine, EC 3.4.11.23
   L-alanyl-L-histidine + H2O <=> L-alanine + L-histidine  (cytosol)
   Genes: (HMPREF9618_RS04990 or HMPREF9618_RS00530) or HMPREF9618_RS00680 or (HMPREF9618_RS10640 or HMPREF9618_RS10635) or (HMPREF9618_RS10640 or HMPREF9618_RS10635)

6. Hydrolysis of L-alanyl-L-leucine, EC 3.4.11.23
   L-alanyl-L-leucine + H2O <=> L-alanine + L-leucine  (cytosol)
   Genes: (HMPREF9618_RS00530 or HMPREF9618_RS04990) or HMPREF9618_RS00680 or (HMPREF9618_RS10640 or HMPREF9618_RS10635) or (HMPREF9618_RS10640 or HMPREF9618_RS10635)

7. Hydrolysis of L-alanyl-L-threonine, EC 3.4.11.23
   L-alanyl-L-threonine + H2O <=> L-alanine + L-threonine  (cytosol)
   Genes: (HMPREF9618_RS04990 or HMPREF9618_RS00530) or HMPREF9618_RS00680 or (HMPREF9618_RS10635 or HMPREF9618_RS10640) or (HMPREF9618_RS10635 or HMPREF9618_RS10640)

8. Hydrolysis of L-methionyl-L-alanine, EC 3.4.11.23
   H2O + L-methionyl-L-alanine <=> L-alanine + L-methionine  (cytosol)
   Genes: (HMPREF9618_RS00530 or HMPREF9618_RS04990) or HMPREF9618_RS00680 or (HMPREF9618_RS10640 or HMPREF9618_RS10635) or (HMPREF9618_RS10635 or HMPREF9618_RS10640)

9. Hydrolysis of Glycyl-L-methionine, EC 3.4.11.23
   Glycyl-L-methionine + H2O <=> Glycine + L-methionine  (cytosol)
   Genes: (HMPREF9618_RS00530 or HMPREF9618_RS04990) or HMPREF9618_RS00680 or (HMPREF9618_RS10640 or HMPREF9618_RS10635) or (HMPREF9618_RS10640 or HMPREF9618_RS10635)

10. Hydrolysis of Glycyl-L-asparagine, EC 3.4.11.23
   Glycyl-L-asparagine + H2O <=> L-asparagine + Glycine  (cytosol)
   Genes: (HMPREF9618_RS00530 or HMPREF9618_RS04990) or HMPREF9618_RS00680 or (HMPREF9618_RS10635 or HMPREF9618_RS10640) or (HMPREF9618_RS10635 or HMPREF9618_RS10640)

11. Hydrolysis of Glycyl-L-aspartate, EC 3.4.11.23
   Glycyl-L-aspartate + H2O <=> L-aspartate + Glycine  (cytosol)
   Genes: (HMPREF9618_RS00530 or HMPREF9618_RS04990) or HMPREF9618_RS00680 or (HMPREF9618_RS10635 or HMPREF9618_RS10640) or (HMPREF9618_RS10635 or HMPREF9618_RS10640)

12. Hydrolysis of Glycyl-L-glutamine, EC 3.4.11.23
   Glycyl-L-glutamine + H2O <=> L-glutamine + Glycine  (cytosol)
   Genes: (HMPREF9618_RS04990 or HMPREF9618_RS00530) or HMPREF9618_RS00680 or (HMPREF9618_RS10640 or HMPREF9618_RS10635) or (HMPREF9618_RS10635 or HMPREF9618_RS10640)

13. Hydrolysis of Glycyl-L-glutamate, EC 3.4.11.23
   Glycyl-L-glutamate + H2O <=> L-glutamate + Glycine  (cytosol)
   Genes: (HMPREF9618_RS00530 or HMPREF9618_RS04990) or HMPREF9618_RS00680 or (HMPREF9618_RS10635 or HMPREF9618_RS10640) or (HMPREF9618_RS10640 or HMPREF9618_RS10635)

14. Hydrolysis of Glycylleucine, EC 3.4.11.2
   Glycylleucine + H2O <=> Glycine + L-leucine  (cytosol)
   Genes: (HMPREF9618_RS04990 or HMPREF9618_RS00530) or HMPREF9618_RS00680 or (HMPREF9618_RS10635 or HMPREF9618_RS10640) or (HMPREF9618_RS10640 or HMPREF9618_RS10635)

15. Hydrolysis of Glycylphenylalanine, EC 3.4.11.2
   Glycylphenylalanine + H2O <=> Glycine + L-phenylalanine  (cytosol)
   Genes: (HMPREF9618_RS00530 or HMPREF9618_RS04990) or HMPREF9618_RS00680 or (HMPREF9618_RS10635 or HMPREF9618_RS10640) or (HMPREF9618_RS10640 or HMPREF9618_RS10635)

16. Hydrolysis of Prolylglycine, EC 3.4.13.18
   Glycylproline + H2O <=> Glycine + L-proline  (cytosol)
   Genes: (HMPREF9618_RS04990 or HMPREF9618_RS00530) or HMPREF9618_RS00680 or (HMPREF9618_RS10635 or HMPREF9618_RS10640) or (HMPREF9618_RS10635 or HMPREF9618_RS10640)

17. Hydrolysis of Glycyl-L-tyrosine, EC 3.4.11.23
   Glycyl-L-tyrosine + H2O <=> Glycine + L-tyrosine  (cytosol)
   Genes: (HMPREF9618_RS04990 or HMPREF9618_RS00530) or HMPREF9618_RS00680 or (HMPREF9618_RS10635 or HMPREF9618_RS10640) or (HMPREF9618_RS10640 or HMPREF9618_RS10635)

18. Gly-Cys aminopeptidase
   Gly-Cys + H2O => L-cysteine + Glycine  (cytosol)
   Genes: (HMPREF9618_RS04990 or HMPREF9618_RS00530) or HMPREF9618_RS00680 or (HMPREF9618_RS10640 or HMPREF9618_RS10635) or (HMPREF9618_RS10635 or HMPREF9618_RS10640)

Genes: HMPREF9618_RS00530, HMPREF9618_RS04990, HMPREF9618_RS00680, HMPREF9618_RS10635, HMPREF9618_RS10640

Subsystem: Peptide metabolism